One subsystem of 1262761.0 (lanl/friendlyNets), a genome-scale metabolic model of Butyrivibrio sp. CAG:318: 3 reactions and 8 genes.
The model file names no subsystems; reactions are grouped by the subsystem or pathway that their identifiers have in BiGG, VMH, KEGG or MetaCyc, so a group may be only a fragment of its pathway.

1. Acetoacetate:CoA ligase (AMP-forming), EC 6.2.1.16
   Acetoacetate + ATP + CoA => PPi + AMP + H+ + Acetoacetyl-CoA  (cytosol)
   Genes: CDC39746.1 or CDC38766.1 or CDC36251.1 or CDC40589.1 or CDC38773.1 or CDC38777.1

2. butanoyl-CoA:phosphate butanoyltransferase, EC 2.3.1.19
   Phosphate + Butyryl-CoA <=> Butanoylphosphate + CoA  (cytosol)
   Genes: CDC39640.1

3. ATP:butanoate 1-phosphotransferase, EC 2.7.2.7
   Butyrate + ATP <=> ADP + Butanoylphosphate  (cytosol)
   Genes: CDC39643.1

Subsystem: Butanoate metabolism